Bifidobacterium longum DJO10A (maitevs/proyecto_redes): Glycine, serine, alanine, and threonine metabolism
Organism: Bifidobacterium longum DJO10A
4 reactions and 6 genes.
The model file names no subsystems; reactions are grouped by the subsystem or pathway that their identifiers have in BiGG, VMH, KEGG or MetaCyc, so a group may be only a fragment of its pathway.

- L-homoserine + Nicotinamide adenine dinucleotide <=> L-Aspartate 4-semialdehyde + Proton + Nicotinamide adenine dinucleotide - reduced in the cytosol. Homoserine dehydrogenase (NADH), encoded by 6666666.58915.peg.1664.
- 3-Phospho-D-glycerate + Nicotinamide adenine dinucleotide <=> 3-phosphonatooxypyruvate(3-) + Proton + Nicotinamide adenine dinucleotide - reduced in the cytosol. 3-Phospho-D-glycerateNAD+ 2-oxidoreductase, encoded by 6666666.58915.peg.197.
- L-aspartate + ATP-energy => 4-Phospho-L-aspartate + ADP in the cytosol. Aspartate kinase, irreversible, encoded by (6666666.58915.peg.1328 and 6666666.58915.peg.1327) or 6666666.58915.peg.1143.
- L-threonine => Acetaldehyde + Glycine in the cytosol. Threonine aldolase, encoded by 6666666.58915.peg.893.